Pathway: Carbon metabolism - Bacillus subtilis subsp. subtilis BSP1
KEGG pathway bsl01200
Organism: Bacillus subtilis subsp. subtilis BSP1 (Prokaryotes > Bacteria > Bacilli > Bacillus)
Projected from a reference pathway through KEGG orthologs, so not all of it need apply to this organism.
Class: Pathway map

Carbon metabolism is the most basic aspect of life. This map presents an overall view of central carbon metabolism, where the number of carbons is shown for each compound denoted by a circle, excluding a cofactor (CoA, CoM, THF, or THMPT) that is replaced by an asterisk. The map contains carbon utilization pathways of glycolysis (map00010), pentose phosphate pathway (map00030), and citrate cycle (map00020), and six known carbon fixation pathways (map00710 and map00720) as well as some pathways of methane metabolism (map00680). The six carbon fixation pathways are: (1) reductive pentose phosphate cycle (Calvin cycle) in plants and cyanobacteria that perform oxygenic photosynthesis, (2) reductive citrate cycle in photosynthetic green sulfur bacteria and some chemolithoautotrophs, (3) 3-hydroxypropionate bi-cycle in photosynthetic green nonsulfur bacteria, two variants of 4-hydroxybutyrate pathways in Crenarchaeota called (4) hydroxypropionate-hydroxybutyrate cycle and (5) dicarboxylate-hydroxybutyrate cycle, and (6) reductive acetyl-CoA pathway in methanogenic bacteria.

## Pentose phosphate pathway (Pentose phosphate cycle) (module M00004, complete in this genome)
1. beta-D-Glucose 6-phosphate => D-Glucono-1,5-lactone 6-phosphate. beta-D-Glucose 6-phosphate + NADP+ <=> D-Glucono-1,5-lactone 6-phosphate + NADPH + H+ (R02736, EC 1.1.1.363, 1.1.1.49). Catalysed by glucose-6-phosphate 1-dehydrogenase: A7A1_3658. Alternatively: beta-D-Glucose 6-phosphate + NAD+ <=> D-Glucono-1,5-lactone 6-phosphate + NADH + H+ (R10907, EC 1.1.1.363). Catalysed by glucose-6-phosphate 1-dehydrogenase: A7A1_3658.
2. D-Glucono-1,5-lactone 6-phosphate => 6-Phospho-D-gluconate. D-Glucono-1,5-lactone 6-phosphate + H2O <=> 6-Phospho-D-gluconate (R02035, EC 3.1.1.31). Catalysed by 6-phosphogluconolactonase: A7A1_1445.
3. 6-Phospho-D-gluconate => D-Ribulose 5-phosphate. 6-Phospho-D-gluconate + NADP+ <=> D-Ribulose 5-phosphate + CO2 + NADPH + H+ (R01528, EC 1.1.1.44). Catalysed by 6-phosphogluconate dehydrogenase: A7A1_0856, A7A1_3657. Alternatively: 6-Phospho-D-gluconate + NAD+ <=> D-Ribulose 5-phosphate + CO2 + NADH + H+ (R10221, EC 1.1.1.343). Catalysed by 6-phosphogluconate dehydrogenase: A7A1_0856, A7A1_3657.
4. D-Ribulose 5-phosphate <=> D-Xylulose 5-phosphate (R01529, EC 5.1.3.1). Catalysed by ribulose-phosphate 3-epimerase: A7A1_3506.
5. From the product of step 3: D-Ribulose 5-phosphate <=> D-Ribose 5-phosphate. D-Ribose 5-phosphate <=> D-Ribulose 5-phosphate (R01056, EC 5.3.1.6). Catalysed by ribose 5-phosphate isomerase B: A7A1_1019.
6. D-Ribose 5-phosphate + D-Xylulose 5-phosphate <=> Sedoheptulose 7-phosphate + D-Glyceraldehyde 3-phosphate. Sedoheptulose 7-phosphate + D-Glyceraldehyde 3-phosphate <=> D-Ribose 5-phosphate + D-Xylulose 5-phosphate (R01641, EC 2.2.1.1). Catalysed by transketolase: A7A1_0676.
7. Sedoheptulose 7-phosphate + D-Glyceraldehyde 3-phosphate <=> D-Erythrose 4-phosphate + D-Fructose 6-phosphate (R08575, EC 2.2.1.2). Catalysed by transaldolase: A7A1_2731.
8. D-Erythrose 4-phosphate + D-Xylulose 5-phosphate <=> D-Fructose 6-phosphate + D-Glyceraldehyde 3-phosphate. D-Fructose 6-phosphate + D-Glyceraldehyde 3-phosphate <=> D-Erythrose 4-phosphate + D-Xylulose 5-phosphate (R01067, EC 2.2.1.1). Catalysed by transketolase: A7A1_0676.
9. D-Fructose 6-phosphate <=> alpha-D-Glucose 6-phosphate. alpha-D-Glucose 6-phosphate <=> D-Fructose 6-phosphate (R13199, EC 5.3.1.9). Catalysed by glucose-6-phosphate isomerase: A7A1_2247.
10. alpha-D-Glucose 6-phosphate <=> beta-D-Glucose 6-phosphate (R02739, EC 5.3.1.9). Catalysed by glucose-6-phosphate isomerase: A7A1_2247.

## Glycolysis (Embden-Meyerhof pathway), glucose => pyruvate (module M00001, complete in this genome)
1. alpha-D-Glucose => alpha-D-Glucose 6-phosphate. ATP + alpha-D-Glucose <=> ADP + alpha-D-Glucose 6-phosphate (R01786, EC 2.7.1.2). Catalysed by glucokinase: A7A1_3556.
2. alpha-D-Glucose 6-phosphate <=> D-Fructose 6-phosphate. Reaction R13199 (A7A1_2247), as in step 9 of module M00004.
3. D-Fructose 6-phosphate => D-Fructose 1,6-bisphosphate. ATP + D-Fructose 6-phosphate <=> ADP + D-Fructose 1,6-bisphosphate (R00756, EC 2.7.1.11). Catalysed by 6-phosphofructokinase 1: A7A1_0762.
4. D-Fructose 1,6-bisphosphate <=> Glycerone phosphate + D-Glyceraldehyde 3-phosphate (R01068, EC 4.1.2.13). Catalysed by fructose-bisphosphate aldolase, class II: A7A1_2730.
5. Glycerone phosphate <=> D-Glyceraldehyde 3-phosphate. D-Glyceraldehyde 3-phosphate <=> Glycerone phosphate (R01015, EC 5.3.1.1). Catalysed by triosephosphate isomerase (TIM): A7A1_2611.
6. D-Glyceraldehyde 3-phosphate <=> 3-Phospho-D-glyceroyl phosphate. D-Glyceraldehyde 3-phosphate + Orthophosphate + NAD+ <=> 3-Phospho-D-glyceroyl phosphate + NADH + H+ (R01061, EC 1.2.1.12, 1.2.1.59). Catalysed by glyceraldehyde 3-phosphate dehydrogenase (phosphorylating): A7A1_2613; glyceraldehyde-3-phosphate dehydrogenase (NAD(P)+) (phosphorylating): A7A1_3145. Alternatively: D-Glyceraldehyde 3-phosphate + Orthophosphate + NADP+ <=> 3-Phospho-D-glyceroyl phosphate + NADPH + H+ (R01063, EC 1.2.1.59). Catalysed by glyceraldehyde-3-phosphate dehydrogenase (NAD(P)+) (phosphorylating): A7A1_3145.
7. 3-Phospho-D-glyceroyl phosphate <=> 3-Phospho-D-glycerate. ATP + 3-Phospho-D-glycerate <=> ADP + 3-Phospho-D-glyceroyl phosphate (R01512, EC 2.7.2.3). Catalysed by phosphoglycerate kinase: A7A1_2612.
8. 3-Phospho-D-glycerate <=> 2-Phospho-D-glycerate. 2-Phospho-D-glycerate <=> 3-Phospho-D-glycerate (R01518, EC 5.4.2.12). Catalysed by 2,3-bisphosphoglycerate-independent phosphoglycerate mutase: A7A1_2610.
9. 2-Phospho-D-glycerate <=> Phosphoenolpyruvate. 2-Phospho-D-glycerate <=> Phosphoenolpyruvate + H2O (R00658, EC 4.2.1.11). Catalysed by enolase 1/2/3: A7A1_2609.
10. Phosphoenolpyruvate => Pyruvate. ATP + Pyruvate <=> ADP + Phosphoenolpyruvate (R00200, EC 2.7.1.40). Catalysed by pyruvate kinase: A7A1_0763.

## Citrate cycle (TCA cycle, Krebs cycle) (module M00009, complete in this genome)
1. Acetyl-CoA + Oxaloacetate <=> Citrate. Citrate + CoA <=> Acetyl-CoA + H2O + Oxaloacetate (R00351, EC 2.3.3.1, 2.3.3.5). Catalysed by citrate synthase: A7A1_0767, A7A1_3628, A7A1_3783.
2. Citrate => Isocitrate. Citrate <=> cis-Aconitate + H2O (R01325, EC 4.2.1.3). Catalysed by aconitate hydratase: A7A1_0688. Then: Isocitrate <=> cis-Aconitate + H2O (R01900, EC 4.2.1.3). Catalysed by aconitate hydratase: A7A1_0688. Alternatively: Citrate <=> Isocitrate (R01324, EC 4.2.1.3). Catalysed by aconitate hydratase: A7A1_0688.
3. Isocitrate => 2-Oxoglutarate. Isocitrate + NADP+ <=> Oxalosuccinate + NADPH + H+ (R01899, EC 1.1.1.42). Catalysed by isocitrate dehydrogenase: A7A1_0768. Then: Oxalosuccinate <=> 2-Oxoglutarate + CO2 (R00268, EC 1.1.1.42). Catalysed by isocitrate dehydrogenase: A7A1_0768. Alternatively: Isocitrate + NADP+ <=> 2-Oxoglutarate + CO2 + NADPH + H+ (R00267, EC 1.1.1.42). Catalysed by isocitrate dehydrogenase: A7A1_0768.
4. 2-Oxoglutarate + Enzyme N6-(lipoyl)lysine => [Dihydrolipoyllysine-residue succinyltransferase] S-succinyldihydrolipoyllysine. 2-Oxoglutarate + Thiamin diphosphate <=> 3-Carboxy-1-hydroxypropyl-ThPP + CO2 (R00621, EC 1.2.4.2). Catalysed by 2-oxoglutarate dehydrogenase E1 component: A7A1_2807. Then: 3-Carboxy-1-hydroxypropyl-ThPP + Enzyme N6-(lipoyl)lysine <=> [Dihydrolipoyllysine-residue succinyltransferase] S-succinyldihydrolipoyllysine + Thiamin diphosphate (R03316, EC 1.2.4.2). Catalysed by 2-oxoglutarate dehydrogenase E1 component: A7A1_2807. Alternatively: 2-Oxoglutarate + Enzyme N6-(lipoyl)lysine <=> [Dihydrolipoyllysine-residue succinyltransferase] S-succinyldihydrolipoyllysine + CO2 (R01700, EC 1.2.4.2). Catalysed by 2-oxoglutarate dehydrogenase E1 component: A7A1_2807.
5. [Dihydrolipoyllysine-residue succinyltransferase] S-succinyldihydrolipoyllysine => Succinyl-CoA + Enzyme N6-(dihydrolipoyl)lysine. Succinyl-CoA + Enzyme N6-(dihydrolipoyl)lysine <=> CoA + [Dihydrolipoyllysine-residue succinyltransferase] S-succinyldihydrolipoyllysine (R02570, EC 2.3.1.61). Catalysed by 2-oxoglutarate dehydrogenase E2 component (dihydrolipoamide succinyltransferase): A7A1_2806.
6. Enzyme N6-(dihydrolipoyl)lysine => Enzyme N6-(lipoyl)lysine. Enzyme N6-(dihydrolipoyl)lysine + NAD+ <=> Enzyme N6-(lipoyl)lysine + NADH + H+ (R07618, EC 1.8.1.4). Catalysed by dihydrolipoyl dehydrogenase: A7A1_0566, A7A1_0608, A7A1_3637.
7. Succinyl-CoA <=> Succinate. ATP + Succinate + CoA <=> ADP + Orthophosphate + Succinyl-CoA (R00405, EC 6.2.1.5). Catalysed by succinyl-CoA synthetase alpha subunit: A7A1_3475; succinyl-CoA synthetase beta subunit: A7A1_3476.
8. Succinate <=> Fumarate. Quinone + Succinate <=> Hydroquinone + Fumarate (R02164, EC 1.3.5.1). Catalysed by succinate dehydrogenase flavoprotein subunit: A7A1_1577; succinate dehydrogenase iron-sulfur subunit: A7A1_1578; succinate dehydrogenase cytochrome b subunit: A7A1_1576.
9. Fumarate <=> (S)-Malate. (S)-Malate <=> Fumarate + H2O (R01082, EC 4.2.1.2). Catalysed by fumarate hydratase, class II: A7A1_2521.
10. (S)-Malate <=> Oxaloacetate. (S)-Malate + NAD+ <=> Oxaloacetate + NADH + H+ (R00342, EC 1.1.1.37). Catalysed by malate dehydrogenase: A7A1_0769.

## Methylcitrate cycle (module M00982, complete in this genome)
1. Oxaloacetate + Propanoyl-CoA <=> 2-Methylcitrate. 2-Methylcitrate + CoA <=> Propanoyl-CoA + Oxaloacetate + H2O (R00931, EC 2.3.3.5). Catalysed by 2-methylcitrate synthase: A7A1_0767.
2. 2-Methylcitrate => 2-Methyl-trans-aconitate. Reaction R11263. No gene is listed for this step.
3. 2-Methyl-trans-aconitate => (Z)-But-2-ene-1,2,3-tricarboxylate. Reaction R11264. No gene is listed for this step.
* Alternative to steps 2-3: 2-Methylcitrate => (Z)-But-2-ene-1,2,3-tricarboxylate. 2-Methylcitrate <=> (Z)-But-2-ene-1,2,3-tricarboxylate + H2O (R04424, EC 4.2.1.79). Catalysed by 2-methylcitrate dehydratase: A7A1_3629.
4. (Z)-But-2-ene-1,2,3-tricarboxylate <=> (2S,3R)-3-Hydroxybutane-1,2,3-tricarboxylate. (2S,3R)-3-Hydroxybutane-1,2,3-tricarboxylate <=> (Z)-But-2-ene-1,2,3-tricarboxylate + H2O (R04425, EC 4.2.1.99). Catalysed by aconitate hydratase A / 2-methylisocitrate dehydratase: A7A1_0688.
5. (2S,3R)-3-Hydroxybutane-1,2,3-tricarboxylate <=> Succinate. (2S,3R)-3-Hydroxybutane-1,2,3-tricarboxylate <=> Pyruvate + Succinate (R00409, EC 4.1.3.30). Catalysed by methylisocitrate lyase: A7A1_3630.
6. Succinate <=> Fumarate. Reaction R02164 (A7A1_1577, A7A1_1578, A7A1_1576), as in step 8 of module M00009.
7. Fumarate <=> (S)-Malate. Reaction R01082 (A7A1_2521), as in step 9 of module M00009.
8. (S)-Malate <=> Oxaloacetate. Reaction R00342 (A7A1_0769), as in step 10 of module M00009.

## Formaldehyde assimilation, ribulose monophosphate pathway (module M00345, complete in this genome)
1. D-Ribulose 5-phosphate + Formaldehyde <=> D-arabino-Hex-3-ulose 6-phosphate (R05338, EC 4.1.2.43). Catalysed by 3-hexulose-6-phosphate synthase: A7A1_1851.
2. D-arabino-Hex-3-ulose 6-phosphate <=> D-Fructose 6-phosphate (R05339, EC 5.3.1.27). Catalysed by 6-phospho-3-hexuloisomerase: A7A1_1852.
3. D-Fructose 6-phosphate => D-Fructose 1,6-bisphosphate. Reaction R00756 (A7A1_0762), as in step 3 of module M00001.
4. D-Fructose 1,6-bisphosphate <=> D-Glyceraldehyde 3-phosphate. Reaction R01068 (A7A1_2730), as in step 4 of module M00001.

## Glycine cleavage system (module M00621, complete in this genome)
1. Glycine + Lipoylprotein <=> [Protein]-S8-aminomethyldihydrolipoyllysine + CO2 (R03425, EC 1.4.4.2). Catalysed by glycine cleavage system P protein (glycine dehydrogenase) subunit 1: A7A1_3586; glycine cleavage system P protein (glycine dehydrogenase) subunit 2: Glycine dehydrogenase (decarboxylating (A7A1_3587).
2. [Protein]-S8-aminomethyldihydrolipoyllysine + Tetrahydrofolate <=> Dihydrolipoylprotein + 5,10-Methylenetetrahydrofolate + Ammonia (R04125, EC 2.1.2.10). Catalysed by glycine cleavage system T protein (aminomethyltransferase): A7A1_3585.
3. Dihydrolipoylprotein => Lipoylprotein. Dihydrolipoylprotein + NAD+ <=> Lipoylprotein + NADH + H+ (R03815, EC 1.8.1.4). Catalysed by dihydrolipoyl dehydrogenase: A7A1_0566, A7A1_0608, A7A1_3637.
4. From the substrate of step 2: Glycine + Tetrahydrofolate => Ammonia + 5,10-Methylenetetrahydrofolate. Glycine + Tetrahydrofolate + NAD+ <=> 5,10-Methylenetetrahydrofolate + Ammonia + CO2 + NADH + H+ (R01221, EC 1.4.1.27). Catalysed by glycine cleavage system P protein (glycine dehydrogenase) subunit 1: A7A1_3586; glycine cleavage system P protein (glycine dehydrogenase) subunit 2: Glycine dehydrogenase (decarboxylating; dihydrolipoyl dehydrogenase: A7A1_0566, A7A1_0608, A7A1_3637; glycine cleavage system T protein (aminomethyltransferase): A7A1_3585; glycine cleavage system H protein: A7A1_2498.

## Serine biosynthesis, glycerate-3P => serine (module M00020, complete in this genome)
1. 3-Phospho-D-glycerate => 3-Phosphonooxypyruvate. 3-Phospho-D-glycerate + NAD+ <=> 3-Phosphonooxypyruvate + NADH + H+ (R01513, EC 1.1.1.95). Catalysed by D-3-phosphoglycerate dehydrogenase / 2-oxoglutarate reductase: A7A1_2442, A7A1_2996.
2. 3-Phosphonooxypyruvate => O-Phospho-L-serine. O-Phospho-L-serine + 2-Oxoglutarate <=> 3-Phosphonooxypyruvate + L-Glutamate (R04173, EC 2.6.1.52). Catalysed by phosphoserine aminotransferase: A7A1_3726.
3. O-Phospho-L-serine => L-Serine. O-Phospho-L-serine + H2O <=> L-Serine + Orthophosphate (R00582, EC 3.1.3.3). Catalysed by phosphoserine phosphatase: A7A1_3153.

## Cysteine biosynthesis, serine => cysteine (module M00021, complete in this genome)
1. L-Serine => O-Acetyl-L-serine. L-Serine + Acetyl-CoA <=> O-Acetyl-L-serine + CoA (R00586, EC 2.3.1.30). Catalysed by serine O-acetyltransferase: A7A1_0113.
2. O-Acetyl-L-serine + Hydrogen sulfide => L-Cysteine. O-Acetyl-L-serine + Hydrogen sulfide <=> L-Cysteine + Acetate (R00897, EC 2.5.1.47). Catalysed by cysteine synthase: A7A1_0885, A7A1_1678.

## Phosphate acetyltransferase-acetate kinase pathway, acetyl-CoA => acetate (module M00579, complete in this genome)
1. Acetyl-CoA <=> Acetyl phosphate. Acetyl-CoA + Orthophosphate <=> CoA + Acetyl phosphate (R00230, EC 2.3.1.8). Catalysed by phosphate acetyltransferase: A7A1_0185.
2. Acetyl phosphate <=> Acetate. ATP + Acetate <=> ADP + Acetyl phosphate (R00315, EC 2.7.2.1). Catalysed by acetate kinase: A7A1_0733.

## Reductive pentose phosphate cycle (Calvin cycle) (module M00165, partly present)
1. CO2 + D-Ribulose 1,5-bisphosphate => 3-Phospho-D-glycerate. Reaction R00024. No gene is listed for this step.
2. 3-Phospho-D-glycerate <=> 3-Phospho-D-glyceroyl phosphate. Reaction R01512 (A7A1_2612), as in step 7 of module M00001.
3. 3-Phospho-D-glyceroyl phosphate <=> D-Glyceraldehyde 3-phosphate. Reaction R01061 (A7A1_2613, A7A1_3145), as in step 6 of module M00001. Alternatively: Reaction R01063 (A7A1_3145), as in step 6 of module M00001.
4. D-Glyceraldehyde 3-phosphate <=> Glycerone phosphate. Reaction R01015 (A7A1_2611), as in step 5 of module M00001.
5. D-Glyceraldehyde 3-phosphate + Glycerone phosphate <=> D-Fructose 1,6-bisphosphate. Reaction R01068 (A7A1_2730), as in step 4 of module M00001.
6. D-Fructose 1,6-bisphosphate => D-Fructose 6-phosphate. D-Fructose 1,6-bisphosphate + H2O <=> D-Fructose 6-phosphate + Orthophosphate (R00762, EC 3.1.3.11). Catalysed by fructose-1,6-bisphosphatase II: A7A1_2733.
7. D-Fructose 6-phosphate + D-Glyceraldehyde 3-phosphate <=> D-Erythrose 4-phosphate + D-Xylulose 5-phosphate. Reaction R01067 (A7A1_0676), as in step 8 of module M00004.
8. D-Erythrose 4-phosphate + Glycerone phosphate => Sedoheptulose 1,7-bisphosphate. Sedoheptulose 1,7-bisphosphate <=> Glycerone phosphate + D-Erythrose 4-phosphate (R01829, EC 4.1.2.13). Catalysed by fructose-bisphosphate aldolase, class II: A7A1_2730.
9. From the product of step 7: D-Erythrose 4-phosphate + D-Fructose 6-phosphate <=> Sedoheptulose 7-phosphate + D-Glyceraldehyde 3-phosphate. Reaction R08575 (A7A1_2731), as in step 7 of module M00004.
10. From the product of step 8: Sedoheptulose 1,7-bisphosphate => Sedoheptulose 7-phosphate. Reaction R01845. No gene is listed for this step.
11. Sedoheptulose 7-phosphate + D-Glyceraldehyde 3-phosphate <=> D-Ribose 5-phosphate + D-Xylulose 5-phosphate. Reaction R01641 (A7A1_0676), as in step 6 of module M00004.
12. D-Ribose 5-phosphate <=> D-Ribulose 5-phosphate. Reaction R01056 (A7A1_1019), as in step 5 of module M00004.
13. From the product of step 11: D-Xylulose 5-phosphate <=> D-Ribulose 5-phosphate. Reaction R01529 (A7A1_3506), as in step 4 of module M00004.
14. D-Ribulose 5-phosphate => D-Ribulose 1,5-bisphosphate. Reaction R01523. No gene is listed for this step.

## Semi-phosphorylative Entner-Doudoroff pathway, gluconate => glycerate-3P (module M00308, partly present)
1. D-Gluconic acid => 2-Dehydro-3-deoxy-D-gluconate. Reaction R01538. No gene is listed for this step.
2. 2-Dehydro-3-deoxy-D-gluconate => 2-Dehydro-3-deoxy-6-phospho-D-gluconate. ATP + 2-Dehydro-3-deoxy-D-gluconate <=> ADP + 2-Dehydro-3-deoxy-6-phospho-D-gluconate (R01541, EC 2.7.1.45). Catalysed by 2-dehydro-3-deoxygluconokinase: A7A1_2897.
3. 2-Dehydro-3-deoxy-6-phospho-D-gluconate <=> D-Glyceraldehyde 3-phosphate + Pyruvate (R05605, EC 4.1.2.14). Catalysed by 2-dehydro-3-deoxyphosphogluconate aldolase / (4S)-4-hydroxy-2-oxoglutarate aldolase: A7A1_2896.
4. D-Glyceraldehyde 3-phosphate <=> 3-Phospho-D-glyceroyl phosphate. Reaction R01061 (A7A1_2613, A7A1_3145), as in step 6 of module M00001. Alternatively: Reaction R01063 (A7A1_3145), as in step 6 of module M00001.
5. 3-Phospho-D-glyceroyl phosphate <=> 3-Phospho-D-glycerate. Reaction R01512 (A7A1_2612), as in step 7 of module M00001.

## Further reactions
* Acetyl-CoA => Malonyl-CoA. ATP + Acetyl-CoA + HCO3- <=> ADP + Orthophosphate + Malonyl-CoA (R00742, EC 6.4.1.2). Catalysed by acetyl-CoA carboxylase, biotin carboxylase subunit: A7A1_0712, A7A1_3608; acetyl-CoA carboxylase carboxyl transferase subunit alpha: A7A1_0761; acetyl-CoA carboxylase carboxyl transferase subunit beta: A7A1_0760; acetyl-CoA carboxylase biotin carboxyl carrier protein: A7A1_3607.
* Propanoyl-CoA => (S)-Methylmalonyl-CoA. ATP + Propanoyl-CoA + HCO3- <=> ADP + Orthophosphate + (S)-Methylmalonyl-CoA (R01859, EC 6.4.1.3). Catalysed by propionyl-CoA carboxylase beta subunit: A7A1_3651.
* (S)-Methylmalonyl-CoA => (R)-Methylmalonyl-CoA. (R)-Methylmalonyl-CoA <=> (S)-Methylmalonyl-CoA (R02765, EC 5.1.99.1). Catalysed by methylmalonyl-CoA/ethylmalonyl-CoA epimerase: A7A1_3650.
* Crotonoyl-CoA <=> (S)-3-Hydroxybutanoyl-CoA. (S)-3-Hydroxybutanoyl-CoA <=> Crotonoyl-CoA + H2O (R03026, EC 4.2.1.150). Catalysed by short-chain-enoyl-CoA hydratase: A7A1_0710.
* (S)-3-Hydroxybutanoyl-CoA <=> Acetoacetyl-CoA. (S)-3-Hydroxybutanoyl-CoA + NAD+ <=> Acetoacetyl-CoA + NADH + H+ (R01975, EC 1.1.1.35). Catalysed by 3-hydroxyacyl-CoA dehydrogenase: A7A1_2502.
* Acetoacetyl-CoA <=> Acetyl-CoA. 2 Acetyl-CoA <=> CoA + Acetoacetyl-CoA (R00238, EC 2.3.1.9). Catalysed by acetyl-CoA C-acetyltransferase: A7A1_3625, A7A1_3699.
* (2S)-Ethylmalonyl-CoA <=> (2R)-Ethylmalonyl-CoA (R09979, EC 5.1.99.1). Catalysed by methylmalonyl-CoA/ethylmalonyl-CoA epimerase: A7A1_3650.
* Pyruvate => Oxaloacetate. ATP + Pyruvate + HCO3- <=> ADP + Orthophosphate + Oxaloacetate (R00344, EC 6.4.1.1). Catalysed by pyruvate carboxylase: A7A1_0540.
* Hydrogen peroxide => Oxygen. 2 Hydrogen peroxide <=> Oxygen + 2 H2O (R00009, EC 1.11.1.6). Catalysed by catalase: A7A1_2024, A7A1_2064, A7A1_3844.
* Glycine => L-Serine. 5,10-Methylenetetrahydrofolate + Glycine + H2O <=> Tetrahydrofolate + L-Serine (R00945, EC 2.1.2.1). Catalysed by glycine hydroxymethyltransferase: A7A1_1021.
* (S)-Malate <=> Pyruvate. (S)-Malate + NAD+ <=> Pyruvate + CO2 + NADH + H+ (R00214, EC 1.1.1.38). Catalysed by malate dehydrogenase (oxaloacetate-decarboxylating): A7A1_1687, A7A1_2737, A7A1_3049.
* Acetate => Acetyl-CoA. ATP + Acetate + CoA <=> AMP + Diphosphate + Acetyl-CoA (R00235, EC 6.2.1.1). Catalysed by acetyl-CoA synthetase: A7A1_0724, A7A1_1704.
* 10-Formyltetrahydrofolate => 5,10-Methenyltetrahydrofolate. 5,10-Methenyltetrahydrofolate + H2O <=> 10-Formyltetrahydrofolate + H+ (R01655, EC 3.5.4.9). Catalysed by methylenetetrahydrofolate dehydrogenase (NADP+) / methenyltetrahydrofolate cyclohydrolase: A7A1_3611.
* 5,10-Methenyltetrahydrofolate => 5,10-Methylenetetrahydrofolate. 5,10-Methylenetetrahydrofolate + NADP+ <=> 5,10-Methenyltetrahydrofolate + NADPH (R01220, EC 1.5.1.5). Catalysed by methylenetetrahydrofolate dehydrogenase (NADP+) / methenyltetrahydrofolate cyclohydrolase: A7A1_3611.
* Propanoyl-CoA => Propenoyl-CoA. Electron-transferring flavoprotein + Propanoyl-CoA <=> Reduced electron-transferring flavoprotein + Propenoyl-CoA (R04432, EC 1.3.8.1). Catalysed by butyryl-CoA dehydrogenase: A7A1_2725.
* 3-Oxopropanoate => Acetyl-CoA. 3-Oxopropanoate + CoA + NAD+ <=> Acetyl-CoA + CO2 + NADH + H+ (R00705, EC 1.2.1.18, 1.2.1.27). Catalysed by malonate-semialdehyde dehydrogenase (acetylating) / methylmalonate-semialdehyde dehydrogenase: A7A1_1966.
* 3-Oxopropanoate => Acetyl-CoA. 3-Oxopropanoate + CoA + NADP+ <=> Acetyl-CoA + CO2 + NADPH + H+ (R00706, EC 1.2.1.18). Catalysed by malonate-semialdehyde dehydrogenase (acetylating) / methylmalonate-semialdehyde dehydrogenase: A7A1_1966.
* Oxaloacetate => Phosphoenolpyruvate. ATP + Oxaloacetate <=> ADP + Phosphoenolpyruvate + CO2 (R00341, EC 4.1.1.49). Catalysed by phosphoenolpyruvate carboxykinase (ATP): A7A1_2178.
* Pyruvate => Acetyl-CoA. Pyruvate + CoA + NAD+ <=> Acetyl-CoA + CO2 + NADH + H+ (R00209, EC 1.2.1.104). Catalysed by pyruvate dehydrogenase E1 component subunit alpha: A7A1_0569; pyruvate dehydrogenase E1 component subunit beta: A7A1_0568; dihydrolipoyl dehydrogenase: A7A1_0566, A7A1_0608, A7A1_3637; pyruvate dehydrogenase E2 component (dihydrolipoyllysine-residue acetyltransferase): A7A1_0567, A7A1_0609.
* Butanoyl-CoA => Crotonoyl-CoA. Butanoyl-CoA + FAD <=> FADH2 + Crotonoyl-CoA (R01175, EC 1.3.8.1). Catalysed by butyryl-CoA dehydrogenase: A7A1_2725.
* (S)-3-Hydroxybutanoyl-CoA <=> Acetoacetyl-CoA. (S)-3-Hydroxybutanoyl-CoA + NADP+ <=> Acetoacetyl-CoA + NADPH + H+ (R01976, EC 1.1.1.157). Catalysed by 3-hydroxybutyryl-CoA dehydrogenase: A7A1_3626.
* 2-Oxoglutarate => Succinyl-CoA. 2-Oxoglutarate + CoA + NAD+ <=> Succinyl-CoA + CO2 + NADH + H+ (R08549, EC 1.2.1.105). Catalysed by 2-oxoglutarate dehydrogenase E1 component: A7A1_2807; dihydrolipoyl dehydrogenase: A7A1_0566, A7A1_0608, A7A1_3637; 2-oxoglutarate dehydrogenase E2 component (dihydrolipoamide succinyltransferase): A7A1_2806.
* alpha-D-Glucose 6-phosphate <=> beta-D-Fructose 6-phosphate (R02740, EC 5.3.1.9). Catalysed by glucose-6-phosphate isomerase: A7A1_2247.
* L-Serine => Ammonia + Pyruvate. L-Serine <=> Pyruvate + Ammonia (R00220, EC 4.3.1.17, 4.3.1.19). Catalysed by L-serine dehydratase: A7A1_3499, A7A1_3500; threonine dehydratase: A7A1_2863.
* Formate => CO2. Formate + NAD+ <=> H+ + CO2 + NADH (R00519, EC 1.17.1.9). Catalysed by formate dehydrogenase major subunit: A7A1_0047, A7A1_0364.
* D-Gluconic acid => 6-Phospho-D-gluconate. ATP + D-Gluconic acid <=> ADP + 6-Phospho-D-gluconate (R01737, EC 2.7.1.12). Catalysed by gluconokinase: A7A1_2398.
* Formaldehyde => Formate. Formaldehyde + NAD+ + H2O <=> Formate + NADH + H+ (R00604, EC 1.2.1.46). Catalysed by glutathione-independent formaldehyde dehydrogenase: A7A1_2385.
* Formaldehyde => Formate. S-(Hydroxymethyl)glutathione + NAD+ <=> S-Formylglutathione + NADH + H+ (R06983, EC 1.1.1.284). Catalysed by S-(hydroxymethyl)glutathione dehydrogenase / alcohol dehydrogenase: A7A1_0338.
* Links beta-D-Glucose and D-Glucono-1,5-lactone. beta-D-Glucose + NAD+ <=> D-Glucono-1,5-lactone + NADH + H+ (R01520, EC 1.1.1.47). Catalysed by glucose 1-dehydrogenase: A7A1_1915, A7A1_3085.
* Links beta-D-Glucose and D-Glucono-1,5-lactone. beta-D-Glucose + NADP+ <=> D-Glucono-1,5-lactone + NADPH + H+ (R01521, EC 1.1.1.47). Catalysed by glucose 1-dehydrogenase: A7A1_1915, A7A1_3085.

## Modules complete in this genome
* Serine biosynthesis, glycerate-3P => serine (M00020)
* Cysteine biosynthesis, serine => cysteine (M00021)
* Formaldehyde assimilation, ribulose monophosphate pathway (M00345)
* Citrate cycle, first carbon oxidation, oxaloacetate => 2-oxoglutarate (M00010)
* Citrate cycle, second carbon oxidation, 2-oxoglutarate => oxaloacetate (M00011)
* Glycolysis, core module involving three-carbon compounds (M00002)
* Pentose phosphate pathway (Pentose phosphate cycle) (M00004)
* Pentose phosphate pathway, oxidative phase, glucose-6P => ribulose-5P (M00006)
* Glycolysis (Embden-Meyerhof pathway), glucose => pyruvate (M00001)
* Pentose phosphate pathway, non-oxidative phase, fructose-6P => ribose-5P (M00007)
* Citrate cycle (TCA cycle, Krebs cycle) (M00009)
* Glycine cleavage system (M00621)
* Phosphate acetyltransferase-acetate kinase pathway, acetyl-CoA => acetate (M00579)
* Pyruvate oxidation, pyruvate => acetyl-CoA (M00307)
* Methylcitrate cycle (M00982)
